One subsystem of Cecum.out.p_ctg.gfa.seq.fa.len.linear.fa.bin.684 (ParkinsonLab/ChickenGIT_modeling), a genome-scale metabolic model of an organism or community that the file does not name: 18 reactions and 6 genes.

1. ATP:acetate phosphotransferase, EC 2.7.2.1
   ATP + Acetate ⇌ ADP + Acetylphosphate  (cytosol)
   Genes: sequence_3_139595_138426
   KEGG R00315; MetaNetX MNXR95269

2. Ethanol:NAD+ oxidoreductase, EC 1.1.1.1
   NAD + Ethanol ⇌ H+ + NADH + Acetaldehyde  (cytosol)
   Genes: sequence_3_109869_108721 or sequence_4_35589_36719
   KEGG R00754; MetaNetX MNXR95725

3. Glycerol:NAD+ oxidoreductase, EC 1.1.1.1
   NAD + Glycerol ⇌ H+ + NADH + D-Glyceraldehyde  (cytosol)
   Genes: sequence_3_109869_108721 or sequence_4_35589_36719 or sequence_5_128342_127503
   KEGG R01036; MetaNetX MNXR95709

4. Retinol:NAD+ oxidoreductase, EC 1.1.1.1
   NAD + Retinol ⇌ H+ + NADH + Retinal  (cytosol)
   Genes: sequence_3_109869_108721 or sequence_4_35589_36719
   KEGG R02124; MetaNetX MNXR103439

5. Propane-1,3-diol:NAD+ 1-oxidoreductase, EC 1.1.1.202
   H+ + NADH + Propanal ⇌ NAD + Optal  (cytosol)
   Genes: sequence_3_109812_108706 or sequence_4_35586_36722
   KEGG R02377; MetaNetX MNXR95727

6. Phenylethylalcohol:NAD+ oxidoreductase, EC 1.1.1.1
   NAD + 2-phenylethanol ⇌ H+ + NADH + alpha-Tolualdehyde  (cytosol)
   Genes: sequence_3_109869_108721 or sequence_4_35589_36719
   KEGG R02611; MetaNetX MNXR95722

7. 4-Hydroxyphenylethanol:NAD+ oxidoreductase, EC 1.1.1.1
   NAD + Tyrosol ⇌ H+ + NADH + 4-Hydroxyphenylacetaldehyde  (cytosol)
   Genes: sequence_3_109869_108721 or sequence_4_35589_36719
   KEGG R04304; MetaNetX MNXR108795

8. rxn03282, EC 1.1.1.1
   NAD + 5beta-Cholestane-3alpha,7alpha,26-triol ⇌ H+ + NADH + 3alpha,7alpha-Dihydroxy-5beta-cholestan-26-al  (cytosol)
   Genes: sequence_3_109869_108721 or sequence_4_35589_36719
   KEGG R04805; MetaNetX MNXR109129

9. 3,4-Dihydroxyphenylethyleneglycol:NAD+ oxidoreductase, EC 1.1.1.1
   NAD + 3,4-Dihydroxyphenylethyleneglycol ⇌ H+ + NADH + 3,4-Dihydroxymandelaldehyde  (cytosol)
   Genes: sequence_3_109869_108721 or sequence_4_35589_36719
   KEGG R04880; MetaNetX MNXR94833

10. 3-Methylbutanol:NAD(P) oxidoreductase, EC 1.1.1.1
   NAD + Isoamyl alcohol ⇌ H+ + NADH + 3-Methylbutanal  (cytosol)
   Genes: sequence_3_109869_108721 or sequence_4_35589_36719
   MetaNetX MNXR95720

11. 1-hydroxymethylnaphthalene:NAD+ oxidoreductase, EC 1.1.1.1
   NAD + 1-Naphthalenemethanol ⇌ H+ + NADH + 1-Naphthaldehyde  (cytosol)
   Genes: sequence_3_109869_108721 or sequence_4_35589_36719
   KEGG R06917; MetaNetX MNXR110642

12. (2-naphthyl)methanol:NAD+ oxidoreductase, EC 1.1.1.1
   NAD + (2-Naphthyl)methanol ⇌ H+ + NADH + 2-Naphthaldehyde  (cytosol)
   Genes: sequence_3_109869_108721 or sequence_4_35589_36719
   KEGG R06927; MetaNetX MNXR110652

13. Trichloroethanol:NAD+ oxidoreductase, EC 1.1.1.1
   H+ + NADH + Chloral hydrate → H2O + NAD + Trichloroethanol  (cytosol)
   Genes: sequence_3_109869_108721 or sequence_4_35589_36719
   KEGG R07105; MetaNetX MNXR110813

14. alcophosphamide:NAD+ oxidoreductase, EC 1.1.1.1
   H+ + NADH + Aldophosphamide ⇌ NAD + Alcophosphamide  (cytosol)
   Genes: sequence_3_109869_108721 or sequence_4_35589_36719
   KEGG R08281; MetaNetX MNXR111836

15. 2-phenyl-1,3-propanediol monocarbamate:NAD+ oxidoreductase, EC 1.1.1.1
   NAD + 2-Phenyl-1,3-propanediol monocarbamate ⇌ H+ + NADH + 3-Carbamoyl-2-phenylpropionaldehyde  (cytosol)
   Genes: sequence_3_109869_108721 or sequence_4_35589_36719
   KEGG R08306; MetaNetX MNXR111858

16. 4-hydroxy-5-phenyltetrahydro-1,3-oxazin-2-one:NAD+ oxidoreductase, EC 1.1.1.1
   NAD + 4-Hydroxy-5-phenyltetrahydro-1,3-oxazin-2-one ⇌ H+ + NADH + 5-Phenyl-1,3-oxazinane-2,4-dione  (cytosol)
   Genes: sequence_3_109869_108721 or sequence_4_35589_36719
   KEGG R08310; MetaNetX MNXR111862

17. trans-3-Chloro-2-propene-1-ol:NAD+ oxidoreductase, EC 1.1.1.1
   NAD + trans-3-Chloro-2-propene-1-ol ⇌ H+ + NADH + 3-Chloroallyl aldehyde  (cytosol)
   Genes: sequence_3_109869_108721 or sequence_4_35589_36719
   KEGG R05233; MetaNetX MNXR109409

18. cis-3-Chloro-2-propene-1-ol:NAD+ oxidoreductase, EC 1.1.1.1
   NAD + cis-3-Chloro-2-propene-1-ol ⇌ H+ + NADH + cis-3-Chloroallyl aldehyde  (cytosol)
   Genes: sequence_3_109869_108721 or sequence_4_35589_36719
   KEGG R05234; MetaNetX MNXR109410

Subsystem: acetylene degradation